Glucan Metabolism in Paenibacillus ihumii AT5
Subsystem of EMBL GEMs Paenibacillus ihumii AT5, a genome-scale metabolic model of Paenibacillus ihumii AT5. It holds 5 reactions and 4 genes.
The model file names no subsystems; reactions are grouped by the subsystem or pathway that their identifiers have in BiGG, VMH, KEGG or MetaCyc, so a group may be only a fragment of its pathway.

1. Glucan hydrolysis by beta-1,4- and beta-1,3 glucosidase
   3 H2O + Beta-1,3/1,4-glucan (Barley, n=4, Glc beta1->3,4 Glc) -> 4 D-Glucose  (cytosol)
   Genes: WP_055105306.1 or WP_055109452.1 or WP_055109905.1

2. Glucan hydrolysis by beta-1,4- and beta-1,3 glucosidase
   5 H2O + Beta-1,3/1,4-glucan (Barley, n=6, Glc beta1->3,4 Glc) -> 6 D-Glucose  (cytosol)
   Genes: WP_055105306.1 or WP_055109452.1 or WP_055109905.1

3. Glucan hydrolysis by beta-1,4- and beta-1,3 glucosidase
   249 H2O + Beta-1,3/1,4-glucan (Barley, n=1500, Glc beta1->3,4 Glc) -> 250 Beta-1,3/1,4-glucan (Barley, n=6, Glc beta1->3,4 Glc)  (extracellular space)
   Genes: WP_083484790.1

4. Glucan hydrolysis by beta-1,4- and beta-1,3 glucosidase
   309 H2O + Beta-1,3/1,4-glucan (Barley, n=1500, Glc beta1->3,4 Glc) -> 180 Beta-1,3/1,4-glucan (Barley, n=4, Glc beta1->3,4 Glc) + 130 Beta-1,3/1,4-glucan (Barley, n=6, Glc beta1->3,4 Glc)  (extracellular space)
   Genes: WP_083484790.1

5. Glucan hydrolysis by beta-1,4- and beta-1,3 glucosidase
   374 H2O + Beta-1,3/1,4-glucan (Barley, n=1500, Glc beta1->3,4 Glc) -> 375 Beta-1,3/1,4-glucan (Barley, n=4, Glc beta1->3,4 Glc)  (extracellular space)
   Genes: WP_083484790.1

Genes: WP_055105306.1, WP_055109452.1, WP_055109905.1, WP_083484790.1